Degradation of aromatic compounds - Proteus vulgaris
KEGG pathway pvg01220
Organism: Proteus vulgaris (Prokaryotes > Bacteria > Enterobacteria > Proteus)
Projected from a reference pathway through KEGG orthologs, so not all of it need apply to this organism.
Class: Pathway map

Reactions
- 2-Hydroxymuconate <=> gamma-Oxalocrotonate (R03966, EC 5.3.2.6). Catalysed by 4-oxalocrotonate tautomerase: CRN77_05395.
- Acetaldehyde => Acetyl-CoA. Acetaldehyde + CoA + NAD+ <=> Acetyl-CoA + NADH + H+ (R00228, EC 1.2.1.10). Catalysed by acetaldehyde dehydrogenase / alcohol dehydrogenase: CRN77_11640.
- 2-Hydroxy-5-methyl-cis,cis-muconate <=> 2-Oxo-5-methyl-cis-muconate (R05389, EC 5.3.2.6). Catalysed by 4-oxalocrotonate tautomerase: CRN77_05395.
- Phenol => 4-Hydroxybenzoate. 4-Hydroxybenzoate <=> Phenol + CO2 (R01238, EC 4.1.1.61). Catalysed by flavin prenyltransferase: CRN77_09990.
- 4-Hydroxyphenylacetate => 3,4-Dihydroxyphenylacetate. 4-Hydroxyphenylacetate + Oxygen + NADH + H+ <=> 3,4-Dihydroxyphenylacetate + NAD+ + H2O (R02698, EC 1.14.14.9). Catalysed by flavin reductase (NADH): hpaC (CRN77_18180).
- 1-Hydroxymethylnaphthalene => 1-Naphthaldehyde. 1-Hydroxymethylnaphthalene + NAD+ <=> 1-Naphthaldehyde + NADH + H+ (R06917, EC 1.1.1.1). Catalysed by S-(hydroxymethyl)glutathione dehydrogenase / alcohol dehydrogenase: CRN77_17265; acetaldehyde dehydrogenase / alcohol dehydrogenase: CRN77_11640; alcohol dehydrogenase: CRN77_16550.
- (2-Naphthyl)methanol => 2-Naphthaldehyde. (2-Naphthyl)methanol + NAD+ <=> 2-Naphthaldehyde + NADH + H+ (R06927, EC 1.1.1.1). Catalysed by S-(hydroxymethyl)glutathione dehydrogenase / alcohol dehydrogenase: CRN77_17265; acetaldehyde dehydrogenase / alcohol dehydrogenase: CRN77_11640; alcohol dehydrogenase: CRN77_16550.
